# Biosynthesis of secondary metabolites - Halanaeroarchaeum sulfurireducens HSR2 (part 1 of 2)
KEGG pathway hsu01110
Organism: Halanaeroarchaeum sulfurireducens HSR2 (Prokaryotes > Archaea > Methanobacteriota > Halanaeroarchaeum)
The steps and any description are KEGG's general ones. This genome's genes are matched to them by orthology.
Class: Pathway map

## Valine/isoleucine biosynthesis, pyruvate => valine / 2-oxobutanoate => isoleucine (module M00019, complete in this genome)
1. Pyruvate <=> (S)-2-Acetolactate. (S)-2-Acetolactate + CO2 <=> 2 Pyruvate (R00226, EC 2.2.1.6). Catalysed by acetolactate synthase I/II/III large subunit: ilvH1 (HLASF_1859); acetolactate synthase I/III small subunit: ilvH2 (HLASF_1860).
2. (S)-2-Acetolactate <=> 3-Hydroxy-3-methyl-2-oxobutanoic acid (R05071, EC 1.1.1.86). Catalysed by ketol-acid reductoisomerase: ilvC (HLASF_1861).
3. 3-Hydroxy-3-methyl-2-oxobutanoic acid <=> (R)-2,3-Dihydroxy-3-methylbutanoate. (R)-2,3-Dihydroxy-3-methylbutanoate + NADP+ <=> 3-Hydroxy-3-methyl-2-oxobutanoic acid + NADPH + H+ (R04440, EC 1.1.1.86). Catalysed by ketol-acid reductoisomerase: ilvC.
Alternative to steps 2-3: (S)-2-Acetolactate => (R)-2,3-Dihydroxy-3-methylbutanoate. (R)-2,3-Dihydroxy-3-methylbutanoate + NADP+ <=> (S)-2-Acetolactate + NADPH + H+ (R04439, EC 1.1.1.86). Catalysed by ketol-acid reductoisomerase: ilvC.
4. (R)-2,3-Dihydroxy-3-methylbutanoate <=> 3-Methyl-2-oxobutanoic acid. (R)-2,3-Dihydroxy-3-methylbutanoate <=> 3-Methyl-2-oxobutanoic acid + H2O (R04441, EC 4.2.1.9). Catalysed by dihydroxy-acid dehydratase: ilvD (HLASF_1001).
5. 3-Methyl-2-oxobutanoic acid <=> L-Valine. L-Valine + 2-Oxoglutarate <=> 3-Methyl-2-oxobutanoic acid + L-Glutamate (R01214, EC 2.6.1.42). Catalysed by branched-chain amino acid aminotransferase: ilvE (HLASF_0222), pabC (HLASF_1877).
6. New starting compound: 2-Oxobutanoate <=> (S)-2-Aceto-2-hydroxybutanoate. Pyruvate + 2-Oxobutanoate <=> (S)-2-Aceto-2-hydroxybutanoate + CO2 (R08648, EC 2.2.1.6). Catalysed by acetolactate synthase I/II/III large subunit: ilvH1; acetolactate synthase I/III small subunit: ilvH2.
7. (S)-2-Aceto-2-hydroxybutanoate <=> (R)-3-Hydroxy-3-methyl-2-oxopentanoate (R05069, EC 1.1.1.86). Catalysed by ketol-acid reductoisomerase: ilvC.
8. (R)-3-Hydroxy-3-methyl-2-oxopentanoate <=> (R)-2,3-Dihydroxy-3-methylpentanoate. (R)-2,3-Dihydroxy-3-methylpentanoate + NADP+ <=> (R)-3-Hydroxy-3-methyl-2-oxopentanoate + NADPH + H+ (R05068, EC 1.1.1.86). Catalysed by ketol-acid reductoisomerase: ilvC.
9. (R)-2,3-Dihydroxy-3-methylpentanoate <=> (S)-3-Methyl-2-oxopentanoic acid. (R)-2,3-Dihydroxy-3-methylpentanoate <=> (S)-3-Methyl-2-oxopentanoic acid + H2O (R05070, EC 4.2.1.9). Catalysed by dihydroxy-acid dehydratase: ilvD.
10. (S)-3-Methyl-2-oxopentanoic acid <=> L-Isoleucine. L-Isoleucine + 2-Oxoglutarate <=> (S)-3-Methyl-2-oxopentanoic acid + L-Glutamate (R02199, EC 2.6.1.42). Catalysed by branched-chain amino acid aminotransferase: ilvE, pabC.

## C5 isoprenoid biosynthesis, mevalonate pathway, archaea (module M00849, complete in this genome)
1. Acetyl-CoA <=> Acetoacetyl-CoA. 2 Acetyl-CoA <=> CoA + Acetoacetyl-CoA (R00238, EC 2.3.1.9). Catalysed by acetyl-CoA C-acetyltransferase: acaB (HLASF_1338).
2. Acetoacetyl-CoA + Acetyl-CoA <=> (S)-3-Hydroxy-3-methylglutaryl-CoA. (S)-3-Hydroxy-3-methylglutaryl-CoA + CoA <=> Acetyl-CoA + H2O + Acetoacetyl-CoA (R01978, EC 2.3.3.10). Catalysed by hydroxymethylglutaryl-CoA synthase: mvaB (HLASF_1718).
3. (S)-3-Hydroxy-3-methylglutaryl-CoA <=> (R)-Mevalonate. (R)-Mevalonate + CoA + 2 NADP+ <=> (S)-3-Hydroxy-3-methylglutaryl-CoA + 2 NADPH + 2 H+ (R02082, EC 1.1.1.34). Catalysed by hydroxymethylglutaryl-CoA reductase (NADPH): hmgA (HLASF_1924). Alternatively: (R)-Mevalonate + CoA + 2 NAD+ <=> (S)-3-Hydroxy-3-methylglutaryl-CoA + 2 NADH + 2 H+ (R02081, EC 1.1.1.88). Catalysed by hydroxymethylglutaryl-CoA reductase: mvaA (HLASF_0036).
4. (R)-Mevalonate <=> (R)-5-Phosphomevalonate. ATP + (R)-Mevalonate <=> ADP + (R)-5-Phosphomevalonate (R02245, EC 2.7.1.36). Catalysed by mevalonate kinase: mvk (HLASF_1452).
5. (R)-5-Phosphomevalonate <=> trans-Anhydromevalonate 5-phosphate. (R)-5-Phosphomevalonate <=> trans-Anhydromevalonate 5-phosphate + H2O (R12894, EC 4.2.1.182). Catalysed by phosphomecalonate degydratase small subunit: HLASF_0831; phosphomecalonate degydratase large subunit: HLASF_0830.
6. trans-Anhydromevalonate 5-phosphate <=> Isopentenyl phosphate. trans-Anhydromevalonate 5-phosphate <=> Isopentenyl phosphate + CO2 (R12895, EC 4.1.1.126). Catalysed by flavin prenyltransferase: ubiX (HLASF_0832); anhydromevalonate phosphate decarboxylase: ubiD (HLASF_0829).
Alternative to steps 5-6: (R)-5-Phosphomevalonate <=> Isopentenyl phosphate. (R)-5-Phosphomevalonate + ATP <=> Isopentenyl phosphate + ADP + Orthophosphate + CO2 (R10561, EC 4.1.1.99). Catalysed by phosphomevalonate decarboxylase: mvaD (HLASF_0833).
7. From the product of step 3: (R)-Mevalonate <=> (R)-Mevalonate 3-phosphate. Reaction R10779. No gene is listed for this step.
8. (R)-Mevalonate 3-phosphate <=> (R)-Mevalonate 3,5-bisphosphate. Reaction R10780. No gene is listed for this step.
9. (R)-Mevalonate 3,5-bisphosphate <=> Isopentenyl phosphate. Reaction R10781. No gene is listed for this step.
10. Isopentenyl phosphate <=> Isopentenyl diphosphate. ATP + Isopentenyl phosphate <=> ADP + Isopentenyl diphosphate (R10093, EC 2.7.4.26). Catalysed by isopentenyl phosphate kinase: HLASF_1451.
11. Isopentenyl diphosphate <=> Dimethylallyl diphosphate (R01123, EC 5.3.3.2). Catalysed by isopentenyl-diphosphate Delta-isomerase: idi (HLASF_1884).

## Tryptophan biosynthesis, chorismate => tryptophan (module M00023, complete in this genome)
1. Chorismate <=> Anthranilate. Chorismate + Ammonia <=> Anthranilate + Pyruvate + H2O (R00985, EC 4.1.3.27). Catalysed by anthranilate synthase component I: trpE2 (HLASF_1738); anthranilate synthase component II: trpE1 (HLASF_1737), pabA (HLASF_1876). Alternatively: Chorismate + L-Glutamine <=> Anthranilate + Pyruvate + L-Glutamate (R00986, EC 4.1.3.27). Catalysed by anthranilate synthase component I: trpE2; anthranilate synthase component II: trpE1, pabA.
2. Anthranilate <=> N-(5-Phospho-D-ribosyl)anthranilate. N-(5-Phospho-D-ribosyl)anthranilate + Diphosphate <=> Anthranilate + 5-Phospho-alpha-D-ribose 1-diphosphate (R01073, EC 2.4.2.18). Catalysed by anthranilate phosphoribosyltransferase: trpD (HLASF_1740).
3. N-(5-Phospho-D-ribosyl)anthranilate <=> 1-(2-Carboxyphenylamino)-1-deoxy-D-ribulose 5-phosphate (R03509, EC 5.3.1.24). Catalysed by phosphoribosylanthranilate isomerase: trpF (HLASF_1739).
4. 1-(2-Carboxyphenylamino)-1-deoxy-D-ribulose 5-phosphate <=> Indoleglycerol phosphate. 1-(2-Carboxyphenylamino)-1-deoxy-D-ribulose 5-phosphate <=> Indoleglycerol phosphate + CO2 + H2O (R03508, EC 4.1.1.48). Catalysed by indole-3-glycerol phosphate synthase: trpC (HLASF_0620).
5. Indoleglycerol phosphate <=> L-Tryptophan. L-Serine + Indoleglycerol phosphate <=> L-Tryptophan + D-Glyceraldehyde 3-phosphate + H2O (R02722, EC 4.2.1.20). Catalysed by tryptophan synthase alpha chain: trpA (HLASF_0622); tryptophan synthase beta chain: trpB1 (HLASF_0372), trpB2 (HLASF_0621).

## Threonine biosynthesis, aspartate => homoserine => threonine (module M00018, complete in this genome)
1. L-Aspartate <=> 4-Phospho-L-aspartate. ATP + L-Aspartate <=> ADP + 4-Phospho-L-aspartate (R00480, EC 2.7.2.4). Catalysed by aspartate kinase: lysC1 (HLASF_0007).
2. 4-Phospho-L-aspartate <=> L-Aspartate 4-semialdehyde. L-Aspartate 4-semialdehyde + Orthophosphate + NADP+ <=> 4-Phospho-L-aspartate + NADPH + H+ (R02291, EC 1.2.1.11). Catalysed by aspartate-semialdehyde dehydrogenase: asd (HLASF_1685).
3. L-Aspartate 4-semialdehyde <=> L-Homoserine. L-Homoserine + NAD+ <=> L-Aspartate 4-semialdehyde + NADH + H+ (R01773, EC 1.1.1.3). Catalysed by homoserine dehydrogenase: lysC2 (HLASF_0334). Alternatively: L-Homoserine + NADP+ <=> L-Aspartate 4-semialdehyde + NADPH + H+ (R01775, EC 1.1.1.3). Catalysed by homoserine dehydrogenase: lysC2.
4. L-Homoserine <=> O-Phospho-L-homoserine. ATP + L-Homoserine <=> ADP + O-Phospho-L-homoserine (R01771, EC 2.7.1.39). Catalysed by homoserine kinase: thrB (HLASF_1865).
5. O-Phospho-L-homoserine <=> L-Threonine. O-Phospho-L-homoserine + H2O <=> L-Threonine + Orthophosphate (R01466, EC 4.2.3.1). Catalysed by threonine synthase: thrC1 (HLASF_0792), thrC2 (HLASF_2142).

## Bacterioruberin biosynthesis, archaea, lycopene => bacterioruberin (module M01041, complete in this genome)
1. Lycopene <=> Dihydroisopentenyldehydrorhodopin. Dimethylallyl diphosphate + Lycopene + H2O <=> Dihydroisopentenyldehydrorhodopin + Diphosphate (R12285, EC 2.5.1.150). Catalysed by lycopene elongase/hydratase (dihydrobisanhydrobacterioruberin-forming): ubiA (HLASF_0239).
2. Dihydroisopentenyldehydrorhodopin <=> Isopentenyldehydrorhodopin. Dihydroisopentenyldehydrorhodopin + Acceptor <=> Isopentenyldehydrorhodopin + Reduced acceptor (R12708, EC 1.3.99.37). Catalysed by 1-hydroxy-2-isopentenylcarotenoid 3,4-desaturase: crtI (HLASF_0240).
3. Isopentenyldehydrorhodopin <=> Dihydrobisanhydrobacterioruberin. Dimethylallyl diphosphate + Isopentenyldehydrorhodopin + H2O <=> Dihydrobisanhydrobacterioruberin + Diphosphate (R12286, EC 2.5.1.150). Catalysed by lycopene elongase/hydratase (dihydrobisanhydrobacterioruberin-forming): ubiA.
4. Dihydrobisanhydrobacterioruberin <=> Bisanhydrobacterioruberin. Dihydrobisanhydrobacterioruberin + Acceptor <=> Bisanhydrobacterioruberin + Reduced acceptor (R12709, EC 1.3.99.37). Catalysed by 1-hydroxy-2-isopentenylcarotenoid 3,4-desaturase: crtI.
5. Bisanhydrobacterioruberin <=> Monoanhydrobacterioruberin. Monoanhydrobacterioruberin <=> Bisanhydrobacterioruberin + H2O (R12712, EC 4.2.1.161). Catalysed by bisanhydrobacterioruberin hydratase: HLASF_0238.
6. Monoanhydrobacterioruberin <=> Bacterioruberin. Bacterioruberin <=> Monoanhydrobacterioruberin + H2O (R12711, EC 4.2.1.161). Catalysed by bisanhydrobacterioruberin hydratase: HLASF_0238.

## Glyoxylate cycle (module M00012, complete in this genome)
1. Acetyl-CoA + Oxaloacetate <=> Citrate. Citrate + CoA <=> Acetyl-CoA + H2O + Oxaloacetate (R00351, EC 2.3.3.1). Catalysed by citrate synthase: gltA2 (HLASF_0233), citZ (HLASF_1099).
2. Citrate <=> cis-Aconitate. Citrate <=> cis-Aconitate + H2O (R01325, EC 4.2.1.3). Catalysed by aconitate hydratase: acnA (HLASF_0248).
3. cis-Aconitate <=> Isocitrate. Isocitrate <=> cis-Aconitate + H2O (R01900, EC 4.2.1.3). Catalysed by aconitate hydratase: acnA.
4. Isocitrate <=> Glyoxylate. Isocitrate <=> Succinate + Glyoxylate (R00479, EC 4.1.3.1). Catalysed by isocitrate/methylisocitrate lyase: aceA (HLASF_2006).
5. Acetyl-CoA + Glyoxylate => (S)-Malate. L-Malyl-CoA <=> Acetyl-CoA + Glyoxylate (R00473, EC 4.1.3.24). Catalysed by bifunctional (S)-malyl-CoA lyase/thioesterase: aceB (HLASF_2007). Then: L-Malyl-CoA + H2O <=> (S)-Malate + CoA (R10612, EC 3.1.2.30). Catalysed by bifunctional (S)-malyl-CoA lyase/thioesterase: aceB.
6. (S)-Malate <=> Oxaloacetate. (S)-Malate + NAD+ <=> Oxaloacetate + NADH + H+ (R00342, EC 1.1.1.37). Catalysed by malate dehydrogenase: mdhA (HLASF_0041).

## Leucine biosynthesis, 2-oxoisovalerate => 2-oxoisocaproate (module M00432, complete in this genome)
1. 3-Methyl-2-oxobutanoic acid + Acetyl-CoA <=> alpha-Isopropylmalate. alpha-Isopropylmalate + CoA <=> Acetyl-CoA + 3-Methyl-2-oxobutanoic acid + H2O (R01213, EC 2.3.3.13). Catalysed by 2-isopropylmalate synthase: leuA2 (HLASF_1858).
2. alpha-Isopropylmalate <=> (2R,3S)-3-Isopropylmalate. alpha-Isopropylmalate <=> 2-Isopropylmaleate + H2O (R03968, EC 4.2.1.33). Catalysed by 3-isopropylmalate/(R)-2-methylmalate dehydratase large subunit: leuC1 (HLASF_0249), leuC2 (HLASF_1862); 3-isopropylmalate/(R)-2-methylmalate dehydratase small subunit: leuD1 (HLASF_0250), leuD2 (HLASF_1863). Then: (2R,3S)-3-Isopropylmalate <=> 2-Isopropylmaleate + H2O (R04001, EC 4.2.1.33). Catalysed by 3-isopropylmalate/(R)-2-methylmalate dehydratase large subunit: leuC1, leuC2; 3-isopropylmalate/(R)-2-methylmalate dehydratase small subunit: leuD1, leuD2.
3. (2R,3S)-3-Isopropylmalate => 4-Methyl-2-oxopentanoate. (2R,3S)-3-Isopropylmalate + NAD+ <=> (2S)-2-Isopropyl-3-oxosuccinate + NADH + H+ (R04426, EC 1.1.1.85). Catalysed by 3-isopropylmalate dehydrogenase: leuB (HLASF_1864). Then: 4-Methyl-2-oxopentanoate + CO2 <=> (2S)-2-Isopropyl-3-oxosuccinate (R01652). Non-enzymatic.

## C10-C20 isoprenoid biosynthesis, bacteria (module M00364, complete in this genome)
1. Dimethylallyl diphosphate + Isopentenyl diphosphate <=> Geranyl diphosphate. Dimethylallyl diphosphate + Isopentenyl diphosphate <=> Diphosphate + Geranyl diphosphate (R01658, EC 2.5.1.1). Catalysed by geranylgeranyl diphosphate synthase, type I: idsA2 (HLASF_0198), idsA (HLASF_0824), HLASF_1449.
2. Geranyl diphosphate + Isopentenyl diphosphate <=> trans,trans-Farnesyl diphosphate. Geranyl diphosphate + Isopentenyl diphosphate <=> Diphosphate + trans,trans-Farnesyl diphosphate (R02003, EC 2.5.1.10). Catalysed by geranylgeranyl diphosphate synthase, type I: idsA2, idsA, HLASF_1449.
3. trans,trans-Farnesyl diphosphate + Isopentenyl diphosphate <=> Geranylgeranyl diphosphate. trans,trans-Farnesyl diphosphate + Isopentenyl diphosphate <=> Diphosphate + Geranylgeranyl diphosphate (R02061, EC 2.5.1.29). Catalysed by geranylgeranyl diphosphate synthase, type I: idsA2, idsA, HLASF_1449.

## Cysteine biosynthesis, serine => cysteine (module M00021, complete in this genome)
1. L-Serine <=> O-Acetyl-L-serine. L-Serine + Acetyl-CoA <=> O-Acetyl-L-serine + CoA (R00586, EC 2.3.1.30). Catalysed by serine O-acetyltransferase: cysE (HLASF_1290).
2. O-Acetyl-L-serine + Hydrogen sulfide <=> L-Cysteine. O-Acetyl-L-serine + Hydrogen sulfide <=> L-Cysteine + Acetate (R00897, EC 2.5.1.47). Catalysed by cysteine synthase: cysK (HLASF_1291).

## Histidine biosynthesis, PRPP => histidine (module M00026, partly present)
1. 5-Phospho-alpha-D-ribose 1-diphosphate <=> 1-(5-Phospho-D-ribosyl)-ATP. 1-(5-Phospho-D-ribosyl)-ATP + Diphosphate <=> ATP + 5-Phospho-alpha-D-ribose 1-diphosphate (R01071, EC 2.4.2.17). Catalysed by ATP phosphoribosyltransferase: hisG (HLASF_2054).
2. 1-(5-Phospho-D-ribosyl)-ATP <=> Phosphoribosyl-AMP. 1-(5-Phospho-D-ribosyl)-ATP + H2O <=> Phosphoribosyl-AMP + Diphosphate (R04035, EC 3.6.1.31). Catalysed by phosphoribosyl-ATP pyrophosphohydrolase: hisE (HLASF_0408).
3. Phosphoribosyl-AMP <=> 5-(5-Phospho-D-ribosylaminoformimino)-1-(5-phosphoribosyl)-imidazole-4-carboxamide. Phosphoribosyl-AMP + H2O <=> 5-(5-Phospho-D-ribosylaminoformimino)-1-(5-phosphoribosyl)-imidazole-4-carboxamide (R04037, EC 3.5.4.19). Catalysed by phosphoribosyl-AMP cyclohydrolase: hisL (HLASF_0127).
4. 5-(5-Phospho-D-ribosylaminoformimino)-1-(5-phosphoribosyl)-imidazole-4-carboxamide <=> N-(5'-Phospho-D-1'-ribulosylformimino)-5-amino-1-(5''-phospho-D-ribosyl)-4-imidazolecarboxamide (R04640, EC 5.3.1.16). Catalysed by phosphoribosylformimino-5-aminoimidazole carboxamide ribotide isomerase: hisA (HLASF_0124).
5. N-(5'-Phospho-D-1'-ribulosylformimino)-5-amino-1-(5''-phospho-D-ribosyl)-4-imidazolecarboxamide <=> D-erythro-1-(Imidazol-4-yl)glycerol 3-phosphate. N-(5'-Phospho-D-1'-ribulosylformimino)-5-amino-1-(5''-phospho-D-ribosyl)-4-imidazolecarboxamide + L-Glutamine <=> D-erythro-1-(Imidazol-4-yl)glycerol 3-phosphate + 1-(5'-Phosphoribosyl)-5-amino-4-imidazolecarboxamide + L-Glutamate (R04558, EC 4.3.2.10). Catalysed by imidazole glycerol-phosphate synthase subunit HisF: hisF (HLASF_1323); imidazole glycerol-phosphate synthase subunit HisH: hisH (HLASF_2003).
6. D-erythro-1-(Imidazol-4-yl)glycerol 3-phosphate <=> 3-(Imidazol-4-yl)-2-oxopropyl phosphate. D-erythro-1-(Imidazol-4-yl)glycerol 3-phosphate <=> 3-(Imidazol-4-yl)-2-oxopropyl phosphate + H2O (R03457, EC 4.2.1.19). Catalysed by imidazoleglycerol-phosphate dehydratase: hisB (HLASF_0123).
7. 3-(Imidazol-4-yl)-2-oxopropyl phosphate <=> L-Histidinol phosphate. L-Histidinol phosphate + 2-Oxoglutarate <=> 3-(Imidazol-4-yl)-2-oxopropyl phosphate + L-Glutamate (R03243, EC 2.6.1.9). Catalysed by histidinol-phosphate aminotransferase: hisC (HLASF_1548).
8. L-Histidinol phosphate <=> L-Histidinol. Reaction R03013. No gene is listed for this step.
9. L-Histidinol <=> L-Histidinal. L-Histidinol + NAD+ <=> L-Histidinal + NADH + H+ (R03012, EC 1.1.1.23). Catalysed by histidinol dehydrogenase: hisD (HLASF_1675).
10. L-Histidinal <=> L-Histidine. L-Histidinal + H2O + NAD+ <=> L-Histidine + NADH + H+ (R01163, EC 1.1.1.23). Catalysed by histidinol dehydrogenase: hisD.

## Heme biosynthesis, plants and bacteria, glutamate => heme (module M00121, partly present)
1. L-Glutamate <=> L-Glutamyl-tRNA(Glu). tRNA(Glu) + L-Glutamate + ATP <=> L-Glutamyl-tRNA(Glu) + Diphosphate + AMP (R05578, EC 6.1.1.17). Catalysed by glutamyl-tRNA synthetase: gltX (HLASF_1446).
2. L-Glutamyl-tRNA(Glu) <=> (S)-4-Amino-5-oxopentanoate. L-Glutamyl-tRNA(Glu) + NADPH + H+ <=> (S)-4-Amino-5-oxopentanoate + tRNA(Glu) + NADP+ (R04109, EC 1.2.1.70). Catalysed by glutamyl-tRNA reductase: hemA (HLASF_1848).
3. (S)-4-Amino-5-oxopentanoate <=> 5-Aminolevulinate. 5-Aminolevulinate <=> (S)-4-Amino-5-oxopentanoate (R02272, EC 5.4.3.8). Catalysed by glutamate-1-semialdehyde 2,1-aminomutase: hemL (HLASF_0077).
4. 5-Aminolevulinate <=> Porphobilinogen. 2 5-Aminolevulinate <=> Porphobilinogen + 2 H2O (R00036, EC 4.2.1.24). Catalysed by porphobilinogen synthase: hemB (HLASF_0087).
5. Porphobilinogen <=> Hydroxymethylbilane. 4 Porphobilinogen + H2O <=> Hydroxymethylbilane + 4 Ammonia (R00084, EC 2.5.1.61). Catalysed by hydroxymethylbilane synthase: hemC (HLASF_0075).
6. Hydroxymethylbilane <=> Uroporphyrinogen III. Hydroxymethylbilane <=> Uroporphyrinogen III + H2O (R03165, EC 4.2.1.75). Catalysed by uroporphyrinogen-III synthase: hemD (HLASF_0074).
7. Uroporphyrinogen III <=> Coproporphyrinogen III. Uroporphyrinogen III <=> Coproporphyrinogen III + 4 CO2 (R03197, EC 4.1.1.37). Catalysed by uroporphyrinogen decarboxylase: hemE (HLASF_0709).
8. Coproporphyrinogen III <=> Protoporphyrinogen IX. Reaction R03220 or R06895. No gene is listed for this step.
9. Protoporphyrinogen IX <=> Protoporphyrin. Protoporphyrinogen IX + 3 Oxygen <=> Protoporphyrin + 3 Hydrogen peroxide (R03222, EC 1.3.3.4). Catalysed by protoporphyrinogen/coproporphyrinogen III oxidase: hemY (HLASF_0998).
10. Protoporphyrin <=> Heme. Protoporphyrin + Fe2+ <=> Heme + 2 H+ (R00310, EC 4.98.1.1). Catalysed by protoporphyrin/coproporphyrin ferrochelatase: hemH (HLASF_0710).

## Lysine biosynthesis, DAP aminotransferase pathway, aspartate => lysine (module M00527, partly present)
1. L-Aspartate <=> 4-Phospho-L-aspartate. Reaction R00480 (lysC1), as in step 1 of module M00018.
2. 4-Phospho-L-aspartate <=> L-Aspartate 4-semialdehyde. Reaction R02291 (asd), as in step 2 of module M00018.
3. L-Aspartate 4-semialdehyde <=> (2S,4S)-4-Hydroxy-2,3,4,5-tetrahydrodipicolinate. L-Aspartate 4-semialdehyde + Pyruvate <=> (2S,4S)-4-Hydroxy-2,3,4,5-tetrahydrodipicolinate + H2O (R10147, EC 4.3.3.7). Catalysed by 4-hydroxy-tetrahydrodipicolinate synthase: dapA (HLASF_0718).
4. (2S,4S)-4-Hydroxy-2,3,4,5-tetrahydrodipicolinate <=> 2,3,4,5-Tetrahydrodipicolinate. 2,3,4,5-Tetrahydrodipicolinate + NAD+ + H2O <=> (2S,4S)-4-Hydroxy-2,3,4,5-tetrahydrodipicolinate + NADH + H+ (R04198, EC 1.17.1.8). Catalysed by 4-hydroxy-tetrahydrodipicolinate reductase: dapB (HLASF_0717). Alternatively: 2,3,4,5-Tetrahydrodipicolinate + NADP+ + H2O <=> (2S,4S)-4-Hydroxy-2,3,4,5-tetrahydrodipicolinate + NADPH + H+ (R04199, EC 1.17.1.8). Catalysed by 4-hydroxy-tetrahydrodipicolinate reductase: dapB.
5. 2,3,4,5-Tetrahydrodipicolinate <=> LL-2,6-Diaminoheptanedioate. Reaction R07613. No gene is listed for this step.
6. LL-2,6-Diaminoheptanedioate <=> meso-2,6-Diaminoheptanedioate (R02735, EC 5.1.1.7). Catalysed by diaminopimelate epimerase: dapF (HLASF_0714).
7. meso-2,6-Diaminoheptanedioate <=> L-Lysine. meso-2,6-Diaminoheptanedioate <=> L-Lysine + CO2 (R00451, EC 4.1.1.20). Catalysed by diaminopimelate decarboxylase: lysA (HLASF_0715).

## Shikimate pathway, phosphoenolpyruvate + erythrose-4P => chorismate (module M00022, partly present)
1. Phosphoenolpyruvate + D-Erythrose 4-phosphate <=> 2-Dehydro-3-deoxy-D-arabino-heptonate 7-phosphate. Reaction R01826. No gene is listed for this step.
2. 2-Dehydro-3-deoxy-D-arabino-heptonate 7-phosphate <=> 3-Dehydroquinate. Reaction R03083. No gene is listed for this step.
3. 3-Dehydroquinate <=> 3-Dehydroshikimate. 3-Dehydroquinate <=> 3-Dehydroshikimate + H2O (R03084, EC 4.2.1.10). Catalysed by 3-dehydroquinate dehydratase I: aroD (HLASF_0627).
4. 3-Dehydroshikimate <=> Shikimate. Shikimate + NADP+ <=> 3-Dehydroshikimate + NADPH + H+ (R02413, EC 1.1.1.25). Catalysed by shikimate dehydrogenase: aroE (HLASF_0676).
5. Shikimate <=> Shikimate 3-phosphate. ATP + Shikimate <=> ADP + Shikimate 3-phosphate (R02412, EC 2.7.1.71). Catalysed by shikimate kinase: aroK (HLASF_1646).
6. Shikimate 3-phosphate <=> 5-O-(1-Carboxyvinyl)-3-phosphoshikimate. Phosphoenolpyruvate + Shikimate 3-phosphate <=> Orthophosphate + 5-O-(1-Carboxyvinyl)-3-phosphoshikimate (R03460, EC 2.5.1.19). Catalysed by 3-phosphoshikimate 1-carboxyvinyltransferase: aroA (HLASF_1639).
7. 5-O-(1-Carboxyvinyl)-3-phosphoshikimate <=> Chorismate. 5-O-(1-Carboxyvinyl)-3-phosphoshikimate <=> Chorismate + Orthophosphate (R01714, EC 4.2.3.5). Catalysed by chorismate synthase: aroC (HLASF_1638).

## Riboflavin biosynthesis, plants and bacteria, GTP => riboflavin/FMN/FAD (module M00125, partly present)
1. GTP <=> 2,5-Diamino-6-(5-phospho-D-ribosylamino)pyrimidin-4(3H)-one. Reaction R00425. No gene is listed for this step.
2. 2,5-Diamino-6-(5-phospho-D-ribosylamino)pyrimidin-4(3H)-one <=> 5-Amino-6-(5'-phosphoribosylamino)uracil. Reaction R03459. No gene is listed for this step.
3. 5-Amino-6-(5'-phosphoribosylamino)uracil <=> 5-Amino-6-(5'-phospho-D-ribitylamino)uracil. Reaction R03458. No gene is listed for this step.
4. 5-Amino-6-(5'-phospho-D-ribitylamino)uracil <=> 5-Amino-6-(1-D-ribitylamino)uracil. 5-Amino-6-(5'-phospho-D-ribitylamino)uracil + H2O <=> 5-Amino-6-(1-D-ribitylamino)uracil + Orthophosphate (R07280, EC 3.1.3.104). Catalysed by FMN hydrolase / 5-amino-6-(5-phospho-D-ribitylamino)uracil phosphatase: hadL (HLASF_0624).
5. New starting compound: D-Ribulose 5-phosphate <=> L-3,4-Dihydroxybutan-2-one 4-phosphate. D-Ribulose 5-phosphate <=> L-3,4-Dihydroxybutan-2-one 4-phosphate + Formate (R07281, EC 4.1.99.12). Catalysed by 3,4-dihydroxy 2-butanone 4-phosphate synthase: HLASF_0220.
6. 5-Amino-6-(1-D-ribitylamino)uracil + L-3,4-Dihydroxybutan-2-one 4-phosphate <=> 6,7-Dimethyl-8-(D-ribityl)lumazine. 5-Amino-6-(1-D-ribitylamino)uracil + L-3,4-Dihydroxybutan-2-one 4-phosphate <=> 6,7-Dimethyl-8-(D-ribityl)lumazine + 2 H2O + Orthophosphate (R04457, EC 2.5.1.78). Catalysed by 6,7-dimethyl-8-ribityllumazine synthase: ribH (HLASF_1240).
7. 6,7-Dimethyl-8-(D-ribityl)lumazine <=> Riboflavin. 2 6,7-Dimethyl-8-(D-ribityl)lumazine <=> Riboflavin + 5-Amino-6-(1-D-ribitylamino)uracil (R00066, EC 2.5.1.9). Catalysed by riboflavin synthase: ribC (HLASF_0381).
8. Riboflavin <=> FMN. Reaction R00549. No gene is listed for this step.
9. FMN <=> FAD. ATP + FMN <=> Diphosphate + FAD (R00161, EC 2.7.7.2). Catalysed by FAD synthetase: ribF (HLASF_1165).

## Menaquinone biosynthesis, chorismate (+ polyprenyl-PP) => menaquinol (module M00116, partly present)
1. Chorismate <=> Isochorismate (R01717, EC 5.4.4.2). Catalysed by menaquinone-specific isochorismate synthase: menF (HLASF_1307).
2. Isochorismate <=> 2-Succinyl-5-enolpyruvyl-6-hydroxy-3-cyclohexene-1-carboxylate. Isochorismate + 2-Oxoglutarate <=> 2-Succinyl-5-enolpyruvyl-6-hydroxy-3-cyclohexene-1-carboxylate + CO2 (R08165, EC 2.2.1.9). Catalysed by 2-succinyl-5-enolpyruvyl-6-hydroxy-3-cyclohexene-1-carboxylate synthase: menD (HLASF_1308).
3. 2-Succinyl-5-enolpyruvyl-6-hydroxy-3-cyclohexene-1-carboxylate <=> (1R,6R)-6-Hydroxy-2-succinylcyclohexa-2,4-diene-1-carboxylate. Reaction R08166. No gene is listed for this step.
4. (1R,6R)-6-Hydroxy-2-succinylcyclohexa-2,4-diene-1-carboxylate <=> 2-Succinylbenzoate. Reaction R04031. No gene is listed for this step.
5. 2-Succinylbenzoate <=> 2-Succinylbenzoyl-CoA. ATP + 2-Succinylbenzoate + CoA <=> AMP + Diphosphate + 2-Succinylbenzoyl-CoA (R04030, EC 6.2.1.26). Catalysed by o-succinylbenzoate---CoA ligase: menE (HLASF_1312).
6. 2-Succinylbenzoyl-CoA <=> 1,4-Dihydroxy-2-naphthoyl-CoA. 2-Succinylbenzoyl-CoA <=> 1,4-Dihydroxy-2-naphthoyl-CoA + H2O (R07263, EC 4.1.3.36). Catalysed by naphthoate synthase: menB (HLASF_1309).
7. 1,4-Dihydroxy-2-naphthoyl-CoA <=> 1,4-Dihydroxy-2-naphthoate. Reaction R07262. No gene is listed for this step.
8. 1,4-Dihydroxy-2-naphthoate + all-trans-Polyprenyl diphosphate <=> Demethylmenaquinol. all-trans-Polyprenyl diphosphate + 1,4-Dihydroxy-2-naphthoate <=> Demethylmenaquinol + Diphosphate + CO2 (R10757, EC 2.5.1.74). Catalysed by 1,4-dihydroxy-2-naphthoate polyprenyltransferase: menA (HLASF_1310).
9. Demethylmenaquinol <=> Menaquinol. Reaction R09736. No gene is listed for this step.

## Ornithine-ammonia cycle (module M00978, partly present)
1. Ammonia <=> L-Glutamine. ATP + L-Glutamate + Ammonia <=> ADP + Orthophosphate + L-Glutamine (R00253, EC 6.3.1.2). Catalysed by glutamine synthetase: glnA1 (HLASF_0083), glnA2 (HLASF_2011).
2. L-Glutamine <=> Carbamoyl phosphate. 2 ATP + L-Glutamine + HCO3- + H2O <=> 2 ADP + Orthophosphate + L-Glutamate + Carbamoyl phosphate (R00575, EC 6.3.5.5). Catalysed by carbamoyl-phosphate synthase large subunit: carB (HLASF_1879); carbamoyl-phosphate synthase small subunit: carA (HLASF_1882).
3. Carbamoyl phosphate <=> L-Citrulline. Carbamoyl phosphate + L-Ornithine <=> Orthophosphate + L-Citrulline (R01398, EC 2.1.3.3). Catalysed by ornithine carbamoyltransferase: argF (HLASF_0794).
4. L-Citrulline <=> N-(L-Arginino)succinate. ATP + L-Citrulline + L-Aspartate <=> AMP + Diphosphate + N-(L-Arginino)succinate (R01954, EC 6.3.4.5). Catalysed by argininosuccinate synthase: argG (HLASF_2134).
5. N-(L-Arginino)succinate <=> L-Arginine. N-(L-Arginino)succinate <=> Fumarate + L-Arginine (R01086, EC 4.3.2.1). Catalysed by argininosuccinate lyase: argH (HLASF_2135).
6. L-Arginine <=> CO2 + Ammonia. Reaction R13308. No gene is listed for this step.

## Pantothenate biosynthesis, valine/L-aspartate => pantothenate (module M00119, partly present)
1. L-Valine <=> 3-Methyl-2-oxobutanoic acid. Reaction R01214 (ilvE, pabC), as in step 5 of module M00019.
2. 3-Methyl-2-oxobutanoic acid <=> 2-Dehydropantoate. 5,10-Methylenetetrahydrofolate + 3-Methyl-2-oxobutanoic acid + H2O <=> Tetrahydrofolate + 2-Dehydropantoate (R01226, EC 2.1.2.11). Catalysed by 3-methyl-2-oxobutanoate hydroxymethyltransferase: panB (HLASF_1428).
3. 2-Dehydropantoate <=> (R)-Pantoate. (R)-Pantoate + NADP+ <=> 2-Dehydropantoate + NADPH + H+ (R02472, EC 1.1.1.169). Catalysed by 2-dehydropantoate 2-reductase: apbA (HLASF_1190), HLASF_1289.
4. New starting compound: L-Aspartate <=> beta-Alanine. L-Aspartate <=> beta-Alanine + CO2 (R00489, EC 4.1.1.11). Catalysed by tyrosine decarboxylase / aspartate 1-decarboxylase: gadD (HLASF_0642).
5. (R)-Pantoate + beta-Alanine <=> Pantothenate. Reaction R02473. No gene is listed for this step.

## Phenylalanine biosynthesis, chorismate => phenylpyruvate => phenylalanine (module M00024, partly present)
1. Chorismate <=> Prephenate (R01715, EC 5.4.99.5). Catalysed by chorismate mutase: HLASF_1645.
2. Prephenate <=> Phenylpyruvate. Prephenate <=> Phenylpyruvate + H2O + CO2 (R01373, EC 4.2.1.51). Catalysed by prephenate dehydratase: pheA (HLASF_2034).
3. Phenylpyruvate <=> L-Phenylalanine. L-Phenylalanine + 2-Oxoglutarate <=> Phenylpyruvate + L-Glutamate (R00694, EC 2.6.1.1, 2.6.1.9). Catalysed by aspartate aminotransferase: aspC3 (HLASF_0759), aspC4 (HLASF_1241); histidinol-phosphate aminotransferase: hisC.

## dTDP-L-Rha biosynthesis, Glc-1P => dTDP-L-Rha (module M00793, partly present)
1. D-Glucose 1-phosphate <=> dTDP-glucose. dTTP + D-Glucose 1-phosphate <=> Diphosphate + dTDP-glucose (R02328, EC 2.7.7.24). Catalysed by glucose-1-phosphate thymidylyltransferase: HLASF_0679, graD1 (HLASF_0888), graD2 (HLASF_0900), graD3 (HLASF_0902), graD4 (HLASF_1529); UDP-N-acetylglucosamine diphosphorylase / glucose-1-phosphate thymidylyltransferase / UDP-N-acetylgalactosamine diphosphorylase / glucosamine-1-phosphate N-acetyltransferase / galactosamine-1-phosphate N-acetyltransferase: glmU (HLASF_0890).
2. dTDP-glucose <=> dTDP-4-oxo-6-deoxy-D-glucose. dTDP-glucose <=> dTDP-4-oxo-6-deoxy-D-glucose + H2O (R06513, EC 4.2.1.46). Catalysed by dTDP-glucose 4,6-dehydratase: rfbB2 (HLASF_0943).
3. dTDP-4-oxo-6-deoxy-D-glucose <=> dTDP-4-dehydro-beta-L-rhamnose. Reaction R06514. No gene is listed for this step.
4. dTDP-4-dehydro-beta-L-rhamnose <=> dTDP-L-rhamnose. Reaction R02777. No gene is listed for this step.

## Further reactions
trans,trans-Farnesyl diphosphate <=> Presqualene diphosphate. 2 trans,trans-Farnesyl diphosphate <=> Diphosphate + Presqualene diphosphate (R00702, EC 2.5.1.21). Catalysed by farnesyl-diphosphate farnesyltransferase: fdfT (HLASF_1560).
Presqualene diphosphate <=> Squalene. Presqualene diphosphate + NADPH + H+ <=> Diphosphate + Squalene + NADP+ (R02872, EC 2.5.1.21). Catalysed by farnesyl-diphosphate farnesyltransferase: fdfT.
Geranylgeranyl diphosphate <=> Prephytoene diphosphate. 2 Geranylgeranyl diphosphate <=> Diphosphate + Prephytoene diphosphate (R02065, EC 2.5.1.32). Catalysed by 15-cis-phytoene synthase: crtB (HLASF_0241).
